CAG-269_sp904419495 (ParkinsonLab/Chicken_microbiome): pentose phosphate pathway (non-oxidative branch) II
Organism: an organism or community that the file does not name
4 reactions and 1 gene.

1. D-fructose-1,6-bisphosphate D-glyceraldehyde-3-phosphate-lyase (glycerone-phosphate-forming) (rxn00786_c0), EC 4.1.2.13, 4.1.2.7
   D-fructose-1,6-bisphosphate <=> Glycerone-phosphate + Glyceraldehyde3-phosphate  (cytosol)
   Genes: k141_414_7794_8714

2. Sedoheptulose 1,7-bisphosphate D-glyceraldehyde-3-phosphate-lyase (rxn01334_c0), EC 4.1.2.13, 4.1.2.7
   Sedoheptulose 1,7-bisphosphate <=> Glycerone-phosphate + D-Erythrose4-phosphate  (cytosol)
   Genes: k141_414_7794_8714

3. D-Fructose 1-phosphate D-glyceraldehyde-3-phosphate-lyase (rxn01870_c0), EC 4.1.2.13, 4.1.2.7
   D-fructose-1-phosphate <=> Glycerone-phosphate + D-Glyceraldehyde  (cytosol)
   Genes: k141_414_7794_8714

4. beta-D-fructose-1,6-bisphosphate D-glyceraldehyde-3-phosphate-lyase (glycerone-phosphate-forming) (rxn15116_c0), EC 4.1.2.13, 4.1.2.7
   1,6-di-O-phosphonato-beta-D-fructofuranose <=> Glycerone-phosphate + Glyceraldehyde3-phosphate  (cytosol)
   Genes: k141_414_7794_8714